Valine, leucine, and isoleucine metabolism in an organism or community that the file does not name
Subsystem of Aliivibrio_sp_A10_bc56_testmultiplegenomes (TheMEMOLab/SalmonMicrobialGenomeAtlas_SMGA), a genome-scale metabolic model of an organism or community that the file does not name. It holds 16 reactions and 16 genes.

- (R)-2,3-Dihydroxy-3-methylpentanoate + Nicotinamide adenine dinucleotide phosphate <=> (R)-3-Hydroxy-3-methyl-2-oxopentanoate + proton + Nicotinamide adenine dinucleotide phosphate - reduced in the cytosol. (R)-2,3-Dihydroxy-3-methylpentanoate:NADP+ oxidoreductase, encoded by Aliivibrio_sp._A10_bc56__testmultiplegenomes.RAST.CDS.1027.
- (R)-2,3-Dihydroxy-3-methylbutanoate => 3-methyl-2-oxobutanoate + Water in the cytosol. dihydroxy-acid dehydratase (2,3-dihydroxy-3-methylbutanoate) (EC 4.2.1.9), encoded by Aliivibrio_sp._A10_bc56__testmultiplegenomes.RAST.CDS.1056.
- 3-Carboxy-3-hydroxy-4-methylpentanoate + Coenzyme A + proton <=> 3-methyl-2-oxobutanoate + Acetyl-CoA + Water in the cytosol. 3-methyl-2-oxobutanoate synthase, encoded by Aliivibrio_sp._A10_bc56__testmultiplegenomes.RAST.CDS.1351.
- Pyruvate + L-valine <=> 3-methyl-2-oxobutanoate + L-alanine in the cytosol. Valine-pyruvate aminotransferase, reversible (EC 2.6.1.66), encoded by Aliivibrio_sp._A10_bc56__testmultiplegenomes.RAST.CDS.1086.
- (R)-2,3-Dihydroxy-3-methylpentanoate => 3-methyl-2-oxopentanoate + Water in the cytosol. Dihydroxy-acid dehydratase (2,3-dihydroxy-3-methylpentanoate) (EC 4.2.1.9), encoded by Aliivibrio_sp._A10_bc56__testmultiplegenomes.RAST.CDS.1056.
- 3-hydroxy-2-methylpropanoate + Nicotinamide adenine dinucleotide => 2-methyl-3-oxopropanoate + proton + Nicotinamide adenine dinucleotide - reduced in the cytosol. 3 hydroxyisobutyrate dehydrogenase, encoded by Aliivibrio_sp._A10_bc56__testmultiplegenomes.RAST.CDS.1096 or Aliivibrio_sp._A10_bc56__testmultiplegenomes.RAST.CDS.302.
- D-erythro-3-Methylmalate + Nicotinamide adenine dinucleotide => 2-Oxobutanoate + Carbon dioxide + Nicotinamide adenine dinucleotide - reduced in the cytosol. (2R,3S)-3-methylmalate:NAD+ oxidoreductase, encoded by Aliivibrio_sp._A10_bc56__testmultiplegenomes.RAST.CDS.1350.
- 2-Oxobutanoate + Hydroxy ethyl Thiamin diphosphate <=> (S)-2-Aceto-2-hydroxybutanoate + Thiamine diphosphate in the cytosol. (S)-2-Aceto-2-hydroxybutanoate pyruvate-lyase (carboxylating), encoded by (Aliivibrio_sp._A10_bc56__testmultiplegenomes.RAST.CDS.751 or Aliivibrio_sp._A10_bc56__testmultiplegenomes.RAST.CDS.1055) and (Aliivibrio_sp._A10_bc56__testmultiplegenomes.RAST.CDS.752 or Aliivibrio_sp._A10_bc56__testmultiplegenomes.RAST.CDS.1054).
- proton + Pyruvate + Thiamine diphosphate => Carbon dioxide + Hydroxy ethyl Thiamin diphosphate in the cytosol. pyruvatethiamin diphosphate acetaldehydetransferase, encoded by ((Aliivibrio_sp._A10_bc56__testmultiplegenomes.RAST.CDS.751 or Aliivibrio_sp._A10_bc56__testmultiplegenomes.RAST.CDS.1055) and (Aliivibrio_sp._A10_bc56__testmultiplegenomes.RAST.CDS.752 or Aliivibrio_sp._A10_bc56__testmultiplegenomes.RAST.CDS.1054)) or Aliivibrio_sp._A10_bc56__testmultiplegenomes.RAST.CDS.1469.
- S-Acetyldihydrolipoamide + Thiamine diphosphate => Hydroxy ethyl Thiamin diphosphate + lipoamide in the cytosol. Lipoamide synthase, encoded by Aliivibrio_sp._A10_bc56__testmultiplegenomes.RAST.CDS.1469.
- 3-Carboxy-2-hydroxy-4-methylpentanoate + Nicotinamide adenine dinucleotide <=> 3-Carboxy-4-methyl-2-oxopentanoate + proton + Nicotinamide adenine dinucleotide - reduced in the cytosol. 3-isopropylmalate dehydrogenase (EC 1.1.1.85), encoded by Aliivibrio_sp._A10_bc56__testmultiplegenomes.RAST.CDS.1350.
- 3-Carboxy-2-hydroxy-4-methylpentanoate <=> 2-Isopropylmaleate + Water in the cytosol. 3-isopropylmalate dehydratase (EC 4.2.1.33), encoded by Aliivibrio_sp._A10_bc56__testmultiplegenomes.RAST.CDS.1348 or (Aliivibrio_sp._A10_bc56__testmultiplegenomes.RAST.CDS.1348 and Aliivibrio_sp._A10_bc56__testmultiplegenomes.RAST.CDS.1349) or Aliivibrio_sp._A10_bc56__testmultiplegenomes.RAST.CDS.1349.
- 2-Isopropylmaleate + Water <=> 3-Carboxy-3-hydroxy-4-methylpentanoate in the cytosol. 2-isopropylmalate hydratase (EC 4.2.1.33), encoded by Aliivibrio_sp._A10_bc56__testmultiplegenomes.RAST.CDS.1348 or (Aliivibrio_sp._A10_bc56__testmultiplegenomes.RAST.CDS.1348 and Aliivibrio_sp._A10_bc56__testmultiplegenomes.RAST.CDS.1349) or Aliivibrio_sp._A10_bc56__testmultiplegenomes.RAST.CDS.1349.
- (R)-2,3-Dihydroxy-3-methylbutanoate + Nicotinamide adenine dinucleotide phosphate <=> (S)-2-Acetolactate + proton + Nicotinamide adenine dinucleotide phosphate - reduced in the cytosol. ketol-acid reductoisomerase (2,3-dihydroxy-3-methylbutanoate) (EC 1.1.1.383, 1.1.1.86), encoded by Aliivibrio_sp._A10_bc56__testmultiplegenomes.RAST.CDS.1027.
- (R)-2,3-Dihydroxy-3-methylbutanoate + Nicotinamide adenine dinucleotide phosphate <=> 2-Oxo-3-hydroxyisovalerate + proton + Nicotinamide adenine dinucleotide phosphate - reduced in the cytosol. ketol-acid reductoisomerase (2,3-dihydroxy-3-methylbutanoate), encoded by Aliivibrio_sp._A10_bc56__testmultiplegenomes.RAST.CDS.1027.
- 2-methylacetoacetyl-CoA(4-) + Coenzyme A => Acetyl-CoA + Propanoyl-CoA in the cytosol. 2-Methylacetyl-CoA thiolase (EC 2.3.1.16, 2.3.1.9), encoded by Aliivibrio_sp._A10_bc56__testmultiplegenomes.RAST.CDS.1095 or Aliivibrio_sp._A10_bc56__testmultiplegenomes.RAST.CDS.303.